One subsystem of W294_S159.asm1 (Gibbons-Lab/2023_cdiff_venturelli), a genome-scale metabolic model of an organism or community that the file does not name: 3 reactions and 2 genes.
The model file names no subsystems; reactions are grouped by the subsystem or pathway that their identifiers have in BiGG, VMH, KEGG or MetaCyc, so a group may be only a fragment of its pathway.

1. Thiamin phosphatase, EC 3.1.3.2
   H2O + Thiamin monophosphate => Phosphate + Thiamin  (cytosol)

2. Thiamine diphosphokinase, EC 2.7.6.2
   ATP + Thiamin => AMP + H+ + Thiamine diphosphate  (cytosol)
   Genes: W294_S159_k141_200_149 or W294_S159_k141_206_89

3. Thiaminase, EC 3.5.99.2
   H2O + Thiamin => 4-Amino-5-hydroxymethyl-2-methylpyrimidine + 4-Methyl-5-(2-hydroxyethyl)-thiazole + H+  (cytosol)

Subsystem: Thiamine metabolism